One subsystem of 1496.6002.PATRIC.KEGGprot.bhi (csbl/cdifficile_diet_interactions), a genome-scale metabolic model of an organism or community that the file does not name: 39 reactions and 45 genes.
The model file names no subsystems; reactions are grouped by the subsystem or pathway that their identifiers have in BiGG, VMH, KEGG or MetaCyc, so a group may be only a fragment of its pathway.
The model names genes by KEGG entries, such as cdf:CD630_34230. These are probably homologs, not this organism's own genes.

1. precorrin-6Y:NADP+ oxidoreductase, EC 1.3.1.54
   Precorrin 6B + NADP ⇌ Precorrin 6A + NADPH + H+  (cytosol)
   Genes: cdf:CD630_34230

2. Atp:Cob(I)Alamin Co-Beta-Adenosyltransferase, EC 2.5.1.17
   Cbl + ATP ⇌ Calomide + Triphosphate  (cytosol)
   Genes: cdf:CD630_19190

3. Cobs, EC 2.7.8.26
   Adenosylcobinamide-GDP + alpha-Ribazole ⇌ H+ + GMP + Calomide  (cytosol)
   Genes: cdf:CD630_34370

4. (S)-4-Amino-5-oxopentanoate 4,5-aminomutase, EC 5.4.3.8
   L-Glutamate1-semialdehyde ⇌ 5-Aminolevulinate  (cytosol)
   Genes: ncn:BZZ01_15460

5. 5-Aminolevulinate hydro-lyase(adding 5-aminolevulinate and, EC 4.2.1.24
   2 5-Aminolevulinate → 2 H2O + H+ + Porphobilinogen  (cytosol)
   Genes: cdf:CD630_34190

6. (4-[2-carboxyethyl]-3-[carboxymethyl]pyrrol-2-yl)methyltransferase (hydrolysing), EC 2.5.1.61, 4.3.1.8
   4 Porphobilinogen + H2O → 4 NH3 + Hydroxymethylbilane  (cytosol)
   Genes: cdc:CD196_3197

7. Hydroxymethylbilane hydro-lyase(cyclizing), EC 4.2.1.75
   Hydroxymethylbilane ⇌ UroporphyrinogenIII + H2O  (cytosol)
   Genes: ial:IALB_0540 or cdf:CD630_34200

8. Uroporphyrinogen Iii Decarboxylase, EC 4.1.1.37
   4 H+ + UroporphyrinogenIII → 4 CO2 + CoproporphyrinogenIII  (cytosol)
   Genes: cdc:CD196_1655

9. Coproporphyrinogen-Iii:S-Adenosyl-L-Methionine Oxidoreductase(Decarboxylating), EC 1.3.98.3, 1.3.99.22
   CoproporphyrinogenIII + 2 S-Adenosyl-L-methionine ⇌ ProtoporphyrinogenIX + 2 5'-Deoxyadenosine + 2 CO2 + 2 L-Methionine  (cytosol)
   Genes: dca:Desca_0473 or hcv:FTV88_0524 or roc:HF520_03170 or grl:LPB144_08830

10. protoporphyrinogen IX:menaquinone oxidoreductase, EC 1.3.5.3
   ProtoporphyrinogenIX + 3 mql7 ⇌ Protoporphyrin + 3 Menaquinol  (cytosol)
   Genes: cdf:CD630_16790 or mhaz:BHR79_08075

11. Magnesium-protoporphyrin IX chelatase, EC 6.6.1.1
   Mg + H2O + ATP + Protoporphyrin ⇌ Mg-protoporphyrin IX + ADP + Phosphate + 3 H+  (cytosol)
   Genes: cyb:CYB_0714

12. Uroporphyrinogen Methyltransferase, EC 2.1.1.107
   2 S-Adenosyl-L-methionine + UroporphyrinogenIII ⇌ 2 S-Adenosyl-homocysteine + H+ + Precorrin 2  (cytosol)
   Genes: cdf:CD630_34200

13. S-Adenosyl-L-Methionine:Cobalt-Precorrin-5B (C1)-Methyltransferase, EC 2.1.1.195
   Cobalt-precorrin 5B + S-Adenosyl-L-methionine ⇌ S-Adenosyl-homocysteine + H+ + Cobalt-precorrin 6  (cytosol)
   Genes: fpa:FPR_29210 or pth:PTH_0951 or shi:Shel_21220 or cdf:CD630_34290 or fpr:FP2_02770

14. S-adenosyl-L-methionine:precorrin-4 C11 methyltransferase, EC 2.1.1.133
   Precorrin 4 + S-Adenosyl-L-methionine ⇌ Precorrin 5 + S-Adenosyl-homocysteine + H+  (cytosol)
   Genes: cdf:CD630_34260

15. Precorrin-4 C11-Methyltransferase, EC 2.1.1.133
   Cobalt-precorrin 4 + S-Adenosyl-L-methionine ⇌ Cobalt-precorrin 5 + S-Adenosyl-homocysteine  (cytosol)
   Genes: cdf:CD630_34260

16. S-Adenosyl-L-methionine:precorrin-3B C17-methyltransferase, EC 2.1.1.131
   Precorrin 3B + S-Adenosyl-L-methionine ⇌ Precorrin 4 + S-Adenosyl-homocysteine + 2 H+  (cytosol)
   Genes: cdc:CD196_3200 or fgo:C4N16_00305

17. precorrin-3B C17-methyltransferase, EC 2.1.1.131
   Cobalt-precorrin 3 + S-Adenosyl-L-methionine ⇌ Cobalt-precorrin 4 + S-Adenosyl-homocysteine + H+  (cytosol)
   Genes: cdc:CD196_3200 or fgo:C4N16_00305

18. Cobalt-Precorrin5A Hydrolase, EC 3.7.1.12
   H2O + Cobalt-precorrin 5 ⇌ H+ + Acetaldehyde + Cobalt-precorrin 5B  (cytosol)
   Genes: cdf:CD630_34250

19. precorrin-6A reductase, EC 1.3.1.54
   Cobalt-precorrin 6 + NADPH + 2 H+ ⇌ Cobalt-precorrin 6B + NADP  (cytosol)
   Genes: cdf:CD630_34230

20. S-Adenosyl-L-methionine:uroporphyrin-III C-methyltransferase, EC 1.3.1.76
   Precorrin 2 + NAD ⇌ NADH + 2 H+ + Sirohydrochlorin  (cytosol)
   Genes: cdf:CD630_34180

21. Sirohydrochlorin Ferrochelatase, EC 4.99.1.4
   Sirohydrochlorin + Fe2+ ⇌ Siroheme + 2 H+  (cytosol)
   Genes: cdf:CD630_34180

22. Anaerobic Cobalt Chelatase, EC 4.99.1.3
   Co2+ + Sirohydrochlorin ⇌ Cobalt-precorrin 2 + 2 H+  (cytosol)
   Genes: kal:KALB_1452 or cdf:CD630_34220

23. threonine-phosphate synthase, EC 2.7.1.-, 2.7.1.177
   ATP + L-Threonine ⇌ ADP + H+ + L-Threonine phosphate  (cytosol)
   Genes: cdf:CD630_34310

24. L-threonine-O-3-phosphate carboxy-lyase, EC 4.1.1.81
   L-Threonine phosphate + H+ → (R)-1-Aminopropan-2-yl phosphate + CO2  (cytosol)
   Genes: cdf:CD630_26920 or cdf:CD630_34320

25. Adenosylcobinamide-Phosphate Synthase, EC 6.3.1.10
   Adenosylcobyric acid + ATP + (R)-1-Aminopropan-2-yl phosphate ⇌ Adenosyl cobinamide phosphate + ADP + Phosphate + H+  (cytosol)
   Genes: cdc:CD196_3209 or thv:ADU37_CDS17790

26. rxn04413, EC 2.7.1.156
   GTP + Adenosyl cobinamide ⇌ GDP + H+ + Adenosyl cobinamide phosphate  (cytosol)
   Genes: cdf:CD630_34380

27. Adenosyl cobinamide phosphate guanyltransferase, EC 2.7.7.62
   GTP + Adenosyl cobinamide phosphate ⇌ Adenosylcobinamide-GDP + PPi  (cytosol)
   Genes: cdf:CD630_34380

28. Adenosyl cobinamide kinase, EC 2.7.1.156
   Adenosyl cobinamide + ATP ⇌ Adenosyl cobinamide phosphate + ADP + H+  (cytosol)
   Genes: cdf:CD630_34380

29. Ferroxidase, Iron Ii:Oxygen Oxidoreductase, EC 1.16.3.1
   4 Fe2+ + O2 + 4 H+ ⇌ 4 fe3 + 2 H2O  (cytosol)
   Genes: tep:TepRe1_0133 or cdf:CD630_28650 or hcv:FTV88_2344 or saci:Sinac_7157

30. precorrin-8X methylmutase, EC 5.4.1.2, 5.4.99.60
   Cobalt-precorrin 8 ⇌ Cobyrinate + H+  (cytosol)
   Genes: cdf:CD630_34300

31. Cobyrinate:L-Glutamine Amido-Ligase (Adp-Forming), EC 6.3.5.11
   2 H2O + 2 ATP + 2 L-Glutamine + Cobyrinate ⇌ 2 ADP + 2 Phosphate + 2 L-Glutamate + 2 H+ + Cob(II)yrinate diamide  (cytosol)
   Genes: cdc:CD196_3210

32. adenosylcobyric acid synthase (glutamine-hydrolysing), EC 6.3.5.10
   Adenosyl cobyrinate diamide + 4 H2O + 4 ATP + 4 L-Glutamine ⇌ Adenosylcobyric acid + 4 ADP + 4 Phosphate + 4 L-Glutamate + 4 H+  (cytosol)
   Genes: cdf:CD630_34350

33. rxn06887, EC 6.3.5.9
   2 H2O + 2 ATP + 2 L-Glutamine + Hydrogenobyrinate ⇌ 2 ADP + 2 Phosphate + 2 L-Glutamate + 2 H+ + Hydrogenobyrinate diamide  (cytosol)
   Genes: cdc:CD196_3210

34. Hydrogenobyrinic-Acid-A,C-Diamide:Cobalt Cobalt-Ligase (Adp-Forming), EC 6.6.1.2
   Co2+ + Hydrogenobyrinate diamide + H2O + ATP ⇌ Cob(II)yrinate diamide + ADP + Phosphate + 5 H+  (cytosol)
   Genes: ruk:A4V00_03225

35. adenosylcobyric acid:(R)-1-aminopropan-2-ol ligase (ADP-forming), EC 6.3.1.10
   1-Aminopropan-2-ol + ATP + Adenosylcobyric acid ⇌ Adenosyl cobinamide + ADP + Phosphate + H+  (cytosol)
   Genes: cdc:CD196_3209 or thv:ADU37_CDS17790

36. Precorrin 8X 11,12-methylmutase, EC 5.4.1.2, 5.4.99.61
   Precorrin 8 + 3 H+ ⇌ Hydrogenobyrinate  (cytosol)
   Genes: cdf:CD630_34300

37. RXN-10642, EC 4.1.1.37
   UroporphyrinogenI + 4 H+ → CoproporphyrinogenI + 4 CO2  (cytosol)
   Genes: cdc:CD196_1655

38. CobT, EC 2.4.2.21
   Dimethylbenzimidazole + Nicotinate ribonucleotide ⇌ H+ + Niacin + alpha-Ribazole 5'-phosphate  (cytosol)
   Genes: cdf:CD630_34390

39. alpha-ribazole 5-phosphate phosphatase, EC 3.1.3.73
   alpha-Ribazole 5'-phosphate + H2O → alpha-Ribazole + Phosphate  (cytosol)
   Genes: cdf:CD630_34360 or thep:DYI95_010310

Subsystem: Porphyrin and chlorophyll metabolism